One subsystem of Pseudomonas putida GB-1 SEED model (ModelSEED/ProjectNotebooks), a genome-scale metabolic model of Pseudomonas putida: 3 reactions and 10 genes.

1. (S)-3-Hydroxybutanoyl-CoA hydro-lyase, EC 4.2.1.17
   (S)-3-Hydroxybutyryl-CoA <=> H2O + Crotonyl-CoA  (cytosol)
   Genes: (peg.1663) or (peg.2159) or (peg.2165)

2. Butanoyl-CoA:(acceptor) 2,3-oxidoreductase, EC 1.3.1.44
   NADH + H+ + Crotonyl-CoA => NAD + Butyryl-CoA  (cytosol)
   Genes: (peg.1457) or (peg.1829) or (peg.2166) or (peg.2259) or (peg.2419) or (peg.2521)

3. (S)-3-Hydroxybutanoyl-CoA:NADP+ oxidoreductase, EC 1.1.1.157
   NADP + (S)-3-Hydroxybutyryl-CoA <=> NADPH + H+ + Acetoacetyl-CoA  (cytosol)
   Genes: peg.2133

Genes: peg.1457, peg.1829, peg.2166, peg.2259, peg.2419, peg.2521, peg.1663, peg.2159, peg.2165, peg.2133

Subsystem: Butanol Biosynthesis